One subsystem of output_orthofinder_from_IAI1 (PaulineGHG/aucomana), a genome-scale metabolic model of an organism or community that the file does not name: 3 reactions and 4 genes.

- H+ + 2'-deoxycytidine + H2O -> 2'-deoxyuridine + ammonium in the cytosol. cytidine/deoxycytidine deaminase, encoded by EcHS_A2277.
- 2'-deoxyuridine + phosphate <-> 2-deoxy-α-D-ribose 1-phosphate + uracil in the cytosol. uridine phosphorylase, encoded by (EcHS_A4055) or (EcHS_A4578).
- phosphate + thymidine <-> 2-deoxy-α-D-ribose 1-phosphate + thymine in the cytosol. thymidine phosphorylase, encoded by EcHS_A4617.

Subsystem: pyrimidine deoxyribonucleosides degradation